One subsystem of 97253.0 (lanl/friendlyNets), a genome-scale metabolic model of Eubacterium plexicaudatum: 10 reactions and 20 genes.
The model file names no subsystems; reactions are grouped by the subsystem or pathway that their identifiers have in BiGG, VMH, KEGG or MetaCyc, so a group may be only a fragment of its pathway.

1. acetyl-CoA:3-methyl-2-oxobutanoate C-acetyltransferase (thioester-hydrolysing, carboxymethyl-forming), EC 2.3.3.13, 4.1.3.12
   H2O + Acetyl-CoA + 3-Methyl-2-oxobutanoate -> 2-Isopropylmalate + CoA + H+  (cytosol)
   Genes: KAI4452002.1

2. 2-Isopropylmalate hydro-lyase, EC 4.2.1.33
   2-Isopropylmalate <-> H2O + 2-Isopropylmaleate  (cytosol)
   Genes: (KAI4447059.1 and KAI4447058.1) or KAI4447059.1 or KAI4447058.1

3. 3-Isopropylmalate hydro-lyase, EC 4.2.1.33
   3-Isopropylmalate <-> 2-Isopropylmaleate + H2O  (cytosol)
   Genes: (KAI4447059.1 and KAI4447058.1) or KAI4447059.1 or KAI4447058.1

4. (R)-2,3-Dihydroxy-3-methylpentanoate:NADP+ oxidoreductase (isomerizing), EC 1.1.1.86
   2,3-Dihydroxy-3-methylvalerate + NADP <-> (R)-3-Hydroxy-3-methyl-2-oxopentanoate + NADPH + H+  (cytosol)
   Genes: KAI4447408.1

5. 3-Isopropylmalate:NAD+ oxidoreductase, EC 1.1.1.85
   NAD + 3-Isopropylmalate <-> 2-isopropyl-3-oxosuccinate + NADH + H+  (cytosol)
   Genes: KAI4452841.1

6. 2-Oxo-4-methyl-3-carboxypentanoate decarboxylation
   H+ + 2-isopropyl-3-oxosuccinate -> CO2 + 4MOP  (cytosol)

7. (R)-2,3-Dihydroxy-3-methylpentanoate hydro-lyase, EC 4.2.1.9
   2,3-Dihydroxy-3-methylvalerate -> H2O + 3MOP  (cytosol)
   Genes: KAI4449185.1 or KAI4452842.1

8. (2R,3S)-3-methylmalate:NAD+ oxidoreductase, EC 1.1.1.85
   NADH + CO2 + 2-Oxobutyrate <-> D-erythro-3-Methylmalate + NAD  (cytosol)
   Genes: KAI4452841.1

9. (R)-2,3-Dihydroxy-3-methylbutanoate:NADP+ oxidoreductase (isomerizing), EC 1.1.1.86
   NADP + 2,3-Dihydroxy-isovalerate <-> 2-Oxo-3-hydroxyisovalerate + NADPH + H+  (cytosol)
   Genes: KAI4447408.1

10. pyruvate:2-oxobutanoate acetaldehydetransferase (decarboxylating), EC 2.2.1.6
   Pyruvate + H+ + 2-Oxobutyrate -> 2-Aceto-2-hydroxybutanoate + CO2  (cytosol)
   Genes: KAI4445505.1 or KAI4452879.1 or KAI4446701.1 or KAI4447409.1 or KAI4447410.1 or KAI4445504.1 or KAI4446700.1 or KAI4452843.1 or KAI4447375.1 or KAI4452876.1 or KAI4452877.1 or KAI4452878.1 or KAI4448525.1

Subsystem: Valine, leucine and isoleucine biosynthesis